Lactose/Exchange in Faecalibacterium prausnitzii
Subsystem of Faecalibacterium prausnitzii A2-165 (pvilaca/metabolicmodels), a genome-scale metabolic model of Faecalibacterium prausnitzii. It holds 1 reaction.

Boundary reactions, boundary, both ways: Lactose.